Organism: Homo sapiens

## Pathways
Cardiolipin Biosynthesis CL(i-12:0/a-17:0/i-12:0/i-12:0) (SMP50205); Cardiolipin Biosynthesis CL(i-12:0/a-17:0/i-12:0/i-13:0) (SMP50206); Cardiolipin Biosynthesis CL(i-12:0/a-17:0/i-12:0/i-14:0) (SMP50207); Cardiolipin Biosynthesis CL(i-12:0/a-17:0/i-12:0/i-15:0) (SMP50208); Cardiolipin Biosynthesis CL(i-12:0/a-17:0/i-12:0/i-16:0) (SMP50209); Cardiolipin Biosynthesis CL(i-12:0/a-17:0/i-12:0/i-17:0) (SMP50210); Cardiolipin Biosynthesis CL(i-12:0/a-17:0/i-12:0/i-18:0) (SMP50211); Cardiolipin Biosynthesis CL(i-12:0/a-17:0/i-12:0/i-19:0) (SMP50212); Cardiolipin Biosynthesis CL(i-12:0/a-17:0/i-12:0/i-20:0) (SMP50213); Cardiolipin Biosynthesis CL(i-12:0/a-17:0/i-12:0/i-21:0) (SMP50214); Cardiolipin Biosynthesis CL(i-12:0/a-17:0/i-12:0/i-22:0) (SMP50215); Cardiolipin Biosynthesis CL(i-12:0/a-17:0/i-12:0/i-24:0) (SMP50216); Cardiolipin Biosynthesis CL(i-12:0/a-17:0/i-13:0/18:2(9Z,11Z)) (SMP50217); Cardiolipin Biosynthesis CL(i-12:0/a-17:0/i-13:0/a-13:0) (SMP50218); Cardiolipin Biosynthesis CL(i-12:0/a-17:0/i-13:0/a-15:0) (SMP50219); Cardiolipin Biosynthesis CL(i-12:0/a-17:0/i-13:0/a-17:0) (SMP50220); Cardiolipin Biosynthesis CL(i-12:0/a-17:0/i-13:0/a-21:0) (SMP50221); Cardiolipin Biosynthesis CL(i-12:0/a-17:0/i-13:0/a-25:0) (SMP50222); Cardiolipin Biosynthesis CL(i-12:0/a-17:0/i-13:0/i-12:0) (SMP50223); Cardiolipin Biosynthesis CL(i-12:0/a-17:0/i-13:0/i-13:0) (SMP50224); Cardiolipin Biosynthesis CL(i-12:0/a-17:0/i-13:0/i-14:0) (SMP50225); Cardiolipin Biosynthesis CL(i-12:0/a-17:0/i-13:0/i-15:0) (SMP50226); Cardiolipin Biosynthesis CL(i-12:0/a-17:0/i-13:0/i-16:0) (SMP50227); Cardiolipin Biosynthesis CL(i-12:0/a-17:0/i-13:0/i-17:0) (SMP50228); Cardiolipin Biosynthesis CL(i-12:0/a-17:0/i-13:0/i-18:0) (SMP50229); Cardiolipin Biosynthesis CL(i-12:0/a-17:0/i-13:0/i-19:0) (SMP50230); Cardiolipin Biosynthesis CL(i-12:0/a-17:0/i-13:0/i-20:0) (SMP50231); Cardiolipin Biosynthesis CL(i-12:0/a-17:0/i-13:0/i-21:0) (SMP50232); Cardiolipin Biosynthesis CL(i-12:0/a-17:0/i-13:0/i-22:0) (SMP50233); Cardiolipin Biosynthesis CL(i-12:0/a-17:0/i-13:0/i-24:0) (SMP50234); Cardiolipin Biosynthesis CL(i-12:0/a-17:0/i-14:0/18:2(9Z,11Z)) (SMP50235); Cardiolipin Biosynthesis CL(i-12:0/a-17:0/i-14:0/a-13:0) (SMP50236); Cardiolipin Biosynthesis CL(i-12:0/a-17:0/i-14:0/a-15:0) (SMP50237); Cardiolipin Biosynthesis CL(i-12:0/a-17:0/i-14:0/a-17:0) (SMP50238); Cardiolipin Biosynthesis CL(i-12:0/a-17:0/i-14:0/a-21:0) (SMP50239); Cardiolipin Biosynthesis CL(i-12:0/a-17:0/i-14:0/a-25:0) (SMP50240); Cardiolipin Biosynthesis CL(i-12:0/a-17:0/i-14:0/i-12:0) (SMP50241); Cardiolipin Biosynthesis CL(i-12:0/a-17:0/i-14:0/i-13:0) (SMP50242); Cardiolipin Biosynthesis CL(i-12:0/a-17:0/i-14:0/i-14:0) (SMP50243); Cardiolipin Biosynthesis CL(i-12:0/a-17:0/i-14:0/i-15:0) (SMP50244); Cardiolipin Biosynthesis CL(i-12:0/a-17:0/i-14:0/i-16:0) (SMP50245); Cardiolipin Biosynthesis CL(i-12:0/a-17:0/i-14:0/i-17:0) (SMP50246); Cardiolipin Biosynthesis CL(i-12:0/a-17:0/i-14:0/i-18:0) (SMP50247); Cardiolipin Biosynthesis CL(i-12:0/a-17:0/i-14:0/i-19:0) (SMP50248); Cardiolipin Biosynthesis CL(i-12:0/a-17:0/i-14:0/i-20:0) (SMP50249); Cardiolipin Biosynthesis CL(i-12:0/a-17:0/i-14:0/i-21:0) (SMP50250); Cardiolipin Biosynthesis CL(i-12:0/a-17:0/i-14:0/i-22:0) (SMP50251); Cardiolipin Biosynthesis CL(i-12:0/a-17:0/i-14:0/i-24:0) (SMP50252); Cardiolipin Biosynthesis CL(i-12:0/a-17:0/i-15:0/18:2(9Z,11Z)) (SMP50253); Cardiolipin Biosynthesis CL(i-12:0/a-17:0/i-15:0/a-13:0) (SMP50254); Cardiolipin Biosynthesis CL(i-12:0/a-17:0/i-15:0/a-15:0) (SMP50255); Cardiolipin Biosynthesis CL(i-12:0/a-17:0/i-15:0/a-17:0) (SMP50256); Cardiolipin Biosynthesis CL(i-12:0/a-17:0/i-15:0/a-21:0) (SMP50257); Cardiolipin Biosynthesis CL(i-12:0/a-17:0/i-15:0/a-25:0) (SMP50258); Cardiolipin Biosynthesis CL(i-12:0/a-17:0/i-15:0/i-12:0) (SMP50259); Cardiolipin Biosynthesis CL(i-12:0/a-17:0/i-15:0/i-13:0) (SMP50260); Cardiolipin Biosynthesis CL(i-12:0/a-17:0/i-15:0/i-14:0) (SMP50261); Cardiolipin Biosynthesis CL(i-12:0/a-17:0/i-15:0/i-15:0) (SMP50262); Cardiolipin Biosynthesis CL(i-12:0/a-17:0/i-15:0/i-16:0) (SMP50263); Cardiolipin Biosynthesis CL(i-12:0/a-17:0/i-15:0/i-17:0) (SMP50264); Cardiolipin Biosynthesis CL(i-12:0/a-17:0/i-15:0/i-18:0) (SMP50265); Cardiolipin Biosynthesis CL(i-12:0/a-17:0/i-15:0/i-19:0) (SMP50266); Cardiolipin Biosynthesis CL(i-12:0/a-17:0/i-15:0/i-20:0) (SMP50267); Cardiolipin Biosynthesis CL(i-12:0/a-17:0/i-15:0/i-21:0) (SMP50268); Cardiolipin Biosynthesis CL(i-12:0/a-17:0/i-15:0/i-22:0) (SMP50269); Cardiolipin Biosynthesis CL(i-12:0/a-17:0/i-15:0/i-24:0) (SMP50270); Cardiolipin Biosynthesis CL(i-12:0/a-17:0/i-16:0/18:2(9Z,11Z)) (SMP50271); Cardiolipin Biosynthesis CL(i-12:0/a-17:0/i-16:0/a-13:0) (SMP50272); Cardiolipin Biosynthesis CL(i-12:0/a-17:0/i-16:0/a-15:0) (SMP50273); Cardiolipin Biosynthesis CL(i-12:0/a-17:0/i-16:0/a-17:0) (SMP50274); Cardiolipin Biosynthesis CL(i-12:0/a-17:0/i-16:0/a-21:0) (SMP50275); Cardiolipin Biosynthesis CL(i-12:0/a-17:0/i-16:0/a-25:0) (SMP50276); Cardiolipin Biosynthesis CL(i-12:0/a-17:0/i-16:0/i-12:0) (SMP50277); Cardiolipin Biosynthesis CL(i-12:0/a-17:0/i-16:0/i-13:0) (SMP50278); Cardiolipin Biosynthesis CL(i-12:0/a-17:0/i-16:0/i-14:0) (SMP50279); Cardiolipin Biosynthesis CL(i-12:0/a-17:0/i-16:0/i-15:0) (SMP50280); Cardiolipin Biosynthesis CL(i-12:0/a-17:0/i-16:0/i-16:0) (SMP50281); Cardiolipin Biosynthesis CL(i-12:0/a-17:0/i-16:0/i-17:0) (SMP50282); Cardiolipin Biosynthesis CL(i-12:0/a-17:0/i-16:0/i-18:0) (SMP50283); Cardiolipin Biosynthesis CL(i-12:0/a-17:0/i-16:0/i-19:0) (SMP50284); Cardiolipin Biosynthesis CL(i-12:0/a-17:0/i-16:0/i-20:0) (SMP50285); Cardiolipin Biosynthesis CL(i-12:0/a-17:0/i-16:0/i-21:0) (SMP50286); Cardiolipin Biosynthesis CL(i-12:0/a-17:0/i-16:0/i-22:0) (SMP50287); Cardiolipin Biosynthesis CL(i-12:0/a-17:0/i-16:0/i-24:0) (SMP50288); Cardiolipin Biosynthesis CL(i-12:0/a-17:0/i-17:0/18:2(9Z,11Z)) (SMP50289); Cardiolipin Biosynthesis CL(i-12:0/a-17:0/i-17:0/a-13:0) (SMP50290); Cardiolipin Biosynthesis CL(i-12:0/a-17:0/i-17:0/a-15:0) (SMP50291); Cardiolipin Biosynthesis CL(i-12:0/a-17:0/i-17:0/a-17:0) (SMP50292); Cardiolipin Biosynthesis CL(i-12:0/a-17:0/i-17:0/a-21:0) (SMP50293); Cardiolipin Biosynthesis CL(i-12:0/a-17:0/i-17:0/a-25:0) (SMP50294); Cardiolipin Biosynthesis CL(i-12:0/a-17:0/i-17:0/i-12:0) (SMP50295); Cardiolipin Biosynthesis CL(i-12:0/a-17:0/i-17:0/i-13:0) (SMP50296); Cardiolipin Biosynthesis CL(i-12:0/a-17:0/i-17:0/i-14:0) (SMP50297); Cardiolipin Biosynthesis CL(i-12:0/a-17:0/i-17:0/i-15:0) (SMP50298); Cardiolipin Biosynthesis CL(i-12:0/a-17:0/i-17:0/i-16:0) (SMP50299); Cardiolipin Biosynthesis CL(i-12:0/a-17:0/i-17:0/i-17:0) (SMP50300); Cardiolipin Biosynthesis CL(i-12:0/a-17:0/i-17:0/i-18:0) (SMP50301); Cardiolipin Biosynthesis CL(i-12:0/a-17:0/i-17:0/i-19:0) (SMP50302); Cardiolipin Biosynthesis CL(i-12:0/a-17:0/i-17:0/i-20:0) (SMP50303); Cardiolipin Biosynthesis CL(i-12:0/a-17:0/i-17:0/i-21:0) (SMP50304); Cardiolipin Biosynthesis CL(i-12:0/a-17:0/i-17:0/i-22:0) (SMP50305); Cardiolipin Biosynthesis CL(i-12:0/a-17:0/i-17:0/i-24:0) (SMP50306); Cardiolipin Biosynthesis CL(i-12:0/a-17:0/i-18:0/18:2(9Z,11Z)) (SMP50307); Cardiolipin Biosynthesis CL(i-12:0/a-17:0/i-18:0/a-13:0) (SMP50308); Cardiolipin Biosynthesis CL(i-12:0/a-17:0/i-18:0/a-15:0) (SMP50309); Cardiolipin Biosynthesis CL(i-12:0/a-17:0/i-18:0/a-17:0) (SMP50310); Cardiolipin Biosynthesis CL(i-12:0/a-17:0/i-18:0/a-21:0) (SMP50311); Cardiolipin Biosynthesis CL(i-12:0/a-17:0/i-18:0/a-25:0) (SMP50312); Cardiolipin Biosynthesis CL(i-12:0/a-17:0/i-18:0/i-12:0) (SMP50313); Cardiolipin Biosynthesis CL(i-12:0/a-17:0/i-18:0/i-13:0) (SMP50314); Cardiolipin Biosynthesis CL(i-12:0/a-17:0/i-18:0/i-14:0) (SMP50315); Cardiolipin Biosynthesis CL(i-12:0/a-17:0/i-18:0/i-15:0) (SMP50316); Cardiolipin Biosynthesis CL(i-12:0/a-17:0/i-18:0/i-16:0) (SMP50317); Cardiolipin Biosynthesis CL(i-12:0/a-17:0/i-18:0/i-17:0) (SMP50318); Cardiolipin Biosynthesis CL(i-12:0/a-17:0/i-18:0/i-18:0) (SMP50319); Cardiolipin Biosynthesis CL(i-12:0/a-17:0/i-18:0/i-19:0) (SMP50320); Cardiolipin Biosynthesis CL(i-12:0/a-17:0/i-18:0/i-20:0) (SMP50321); Cardiolipin Biosynthesis CL(i-12:0/a-17:0/i-18:0/i-21:0) (SMP50322); Cardiolipin Biosynthesis CL(i-12:0/a-17:0/i-18:0/i-22:0) (SMP50323); Cardiolipin Biosynthesis CL(i-12:0/a-17:0/i-18:0/i-24:0) (SMP50324); Cardiolipin Biosynthesis CL(i-12:0/a-17:0/i-19:0/18:2(9Z,11Z)) (SMP50325); Cardiolipin Biosynthesis CL(i-12:0/a-17:0/i-19:0/a-15:0) (SMP50326); Cardiolipin Biosynthesis CL(i-12:0/a-17:0/i-19:0/a-17:0) (SMP50327); Cardiolipin Biosynthesis CL(i-12:0/a-17:0/i-19:0/a-21:0) (SMP50328); Cardiolipin Biosynthesis CL(i-12:0/a-17:0/i-19:0/a-25:0) (SMP50329); Cardiolipin Biosynthesis CL(i-12:0/a-17:0/i-19:0/i-12:0) (SMP50330); Cardiolipin Biosynthesis CL(i-12:0/a-17:0/i-19:0/i-13:0) (SMP50331); Cardiolipin Biosynthesis CL(i-12:0/a-17:0/i-19:0/i-14:0) (SMP50332); Cardiolipin Biosynthesis CL(i-12:0/a-17:0/i-19:0/i-15:0) (SMP50333); Cardiolipin Biosynthesis CL(i-12:0/a-17:0/i-19:0/i-16:0) (SMP50334); Cardiolipin Biosynthesis CL(i-12:0/a-17:0/i-19:0/i-17:0) (SMP50335); Cardiolipin Biosynthesis CL(i-12:0/a-17:0/i-19:0/i-18:0) (SMP50336); Cardiolipin Biosynthesis CL(i-12:0/a-17:0/i-19:0/i-19:0) (SMP50337); Cardiolipin Biosynthesis CL(i-12:0/a-17:0/i-19:0/i-20:0) (SMP50338); Cardiolipin Biosynthesis CL(i-12:0/a-17:0/i-19:0/i-21:0) (SMP50339); Cardiolipin Biosynthesis CL(i-12:0/a-17:0/i-19:0/i-22:0) (SMP50340); Cardiolipin Biosynthesis CL(i-12:0/a-17:0/i-19:0/i-24:0) (SMP50341); Cardiolipin Biosynthesis CL(i-12:0/a-17:0/i-20:0/18:2(9Z,11Z)) (SMP50342); Cardiolipin Biosynthesis CL(i-12:0/a-17:0/i-20:0/a-13:0) (SMP50343); Cardiolipin Biosynthesis CL(i-12:0/a-17:0/i-20:0/a-15:0) (SMP50344); Cardiolipin Biosynthesis CL(i-12:0/a-17:0/i-20:0/a-17:0) (SMP50345); Cardiolipin Biosynthesis CL(i-12:0/a-17:0/i-20:0/a-21:0) (SMP50346); Cardiolipin Biosynthesis CL(i-12:0/a-17:0/i-20:0/a-25:0) (SMP50347); Cardiolipin Biosynthesis CL(i-12:0/a-17:0/i-20:0/i-12:0) (SMP50348); Cardiolipin Biosynthesis CL(i-12:0/a-17:0/i-20:0/i-13:0) (SMP50349); Cardiolipin Biosynthesis CL(i-12:0/a-17:0/i-20:0/i-14:0) (SMP50350); Cardiolipin Biosynthesis CL(i-12:0/a-17:0/i-20:0/i-15:0) (SMP50351); Cardiolipin Biosynthesis CL(i-12:0/a-17:0/i-20:0/i-16:0) (SMP50352); Cardiolipin Biosynthesis CL(i-12:0/a-17:0/i-20:0/i-17:0) (SMP50353); Cardiolipin Biosynthesis CL(i-12:0/a-17:0/i-20:0/i-18:0) (SMP50354); Cardiolipin Biosynthesis CL(i-12:0/a-17:0/i-20:0/i-19:0) (SMP50355); Cardiolipin Biosynthesis CL(i-12:0/a-17:0/i-20:0/i-20:0) (SMP50356); Cardiolipin Biosynthesis CL(i-12:0/a-17:0/i-20:0/i-21:0) (SMP50357); Cardiolipin Biosynthesis CL(i-12:0/a-17:0/i-20:0/i-22:0) (SMP50358); Cardiolipin Biosynthesis CL(i-12:0/a-17:0/i-20:0/i-24:0) (SMP50359); Cardiolipin Biosynthesis CL(i-12:0/a-17:0/i-21:0/18:2(9Z,11Z)) (SMP50360); Cardiolipin Biosynthesis CL(i-12:0/a-17:0/i-21:0/a-13:0) (SMP50361); Cardiolipin Biosynthesis CL(i-12:0/a-17:0/i-21:0/a-15:0) (SMP50362); Cardiolipin Biosynthesis CL(i-12:0/a-17:0/i-21:0/a-17:0) (SMP50363); Cardiolipin Biosynthesis CL(i-12:0/a-17:0/i-21:0/a-21:0) (SMP50364); Cardiolipin Biosynthesis CL(i-12:0/a-17:0/i-21:0/a-25:0) (SMP50365); Cardiolipin Biosynthesis CL(i-12:0/a-17:0/i-21:0/i-12:0) (SMP50366); Cardiolipin Biosynthesis CL(i-12:0/a-17:0/i-21:0/i-13:0) (SMP50367); Cardiolipin Biosynthesis CL(i-12:0/a-17:0/i-21:0/i-14:0) (SMP50368); Cardiolipin Biosynthesis CL(i-12:0/a-17:0/i-21:0/i-15:0) (SMP50369); Cardiolipin Biosynthesis CL(i-12:0/a-17:0/i-21:0/i-16:0) (SMP50370); Cardiolipin Biosynthesis CL(i-12:0/a-17:0/i-21:0/i-17:0) (SMP50371); Cardiolipin Biosynthesis CL(i-12:0/a-17:0/i-21:0/i-18:0) (SMP50372); Cardiolipin Biosynthesis CL(i-12:0/a-17:0/i-21:0/i-19:0) (SMP50373); Cardiolipin Biosynthesis CL(i-12:0/a-17:0/i-21:0/i-20:0) (SMP50374); Cardiolipin Biosynthesis CL(i-12:0/a-17:0/i-21:0/i-21:0) (SMP50375); Cardiolipin Biosynthesis CL(i-12:0/a-17:0/i-21:0/i-22:0) (SMP50376); Cardiolipin Biosynthesis CL(i-12:0/a-17:0/i-21:0/i-24:0) (SMP50377); Cardiolipin Biosynthesis CL(i-12:0/a-17:0/i-22:0/18:2(9Z,11Z)) (SMP50378); Cardiolipin Biosynthesis CL(i-12:0/a-17:0/i-22:0/a-13:0) (SMP50379); Cardiolipin Biosynthesis CL(i-12:0/a-17:0/i-22:0/a-15:0) (SMP50380); Cardiolipin Biosynthesis CL(i-12:0/a-17:0/i-22:0/a-17:0) (SMP50381); Cardiolipin Biosynthesis CL(i-12:0/a-17:0/i-22:0/a-21:0) (SMP50382); Cardiolipin Biosynthesis CL(i-12:0/a-17:0/i-22:0/a-25:0) (SMP50383); Cardiolipin Biosynthesis CL(i-12:0/a-17:0/i-22:0/i-12:0) (SMP50384); Cardiolipin Biosynthesis CL(i-12:0/a-17:0/i-22:0/i-13:0) (SMP50385); Cardiolipin Biosynthesis CL(i-12:0/a-17:0/i-22:0/i-14:0) (SMP50386); Cardiolipin Biosynthesis CL(i-12:0/a-17:0/i-22:0/i-15:0) (SMP50387); Cardiolipin Biosynthesis CL(i-12:0/a-17:0/i-22:0/i-16:0) (SMP50388); Cardiolipin Biosynthesis CL(i-12:0/a-17:0/i-22:0/i-17:0) (SMP50389); Cardiolipin Biosynthesis CL(i-12:0/a-17:0/i-22:0/i-18:0) (SMP50390); Cardiolipin Biosynthesis CL(i-12:0/a-17:0/i-22:0/i-19:0) (SMP50391); Cardiolipin Biosynthesis CL(i-12:0/a-17:0/i-22:0/i-20:0) (SMP50392); Cardiolipin Biosynthesis CL(i-12:0/a-17:0/i-22:0/i-21:0) (SMP50393); Cardiolipin Biosynthesis CL(i-12:0/a-17:0/i-22:0/i-22:0) (SMP50394); Cardiolipin Biosynthesis CL(i-12:0/a-17:0/i-22:0/i-24:0) (SMP50395); Cardiolipin Biosynthesis CL(i-12:0/a-17:0/i-24:0/18:2(9Z,11Z)) (SMP50396); Cardiolipin Biosynthesis CL(i-12:0/a-17:0/i-24:0/a-13:0) (SMP50397); Cardiolipin Biosynthesis CL(i-12:0/a-17:0/i-24:0/a-15:0) (SMP50398); Cardiolipin Biosynthesis CL(i-12:0/a-17:0/i-24:0/a-17:0) (SMP50399); Cardiolipin Biosynthesis CL(i-12:0/a-17:0/i-24:0/a-21:0) (SMP50400); Cardiolipin Biosynthesis CL(i-12:0/a-17:0/i-24:0/a-25:0) (SMP50401); Cardiolipin Biosynthesis CL(i-12:0/a-17:0/i-24:0/i-12:0) (SMP50402); Cardiolipin Biosynthesis CL(i-12:0/a-17:0/i-24:0/i-13:0) (SMP50403); Cardiolipin Biosynthesis CL(i-12:0/a-17:0/i-24:0/i-14:0) (SMP50404); Cardiolipin Biosynthesis CL(i-12:0/a-17:0/i-24:0/i-15:0) (SMP50405); Cardiolipin Biosynthesis CL(i-12:0/a-17:0/i-24:0/i-16:0) (SMP50406); Cardiolipin Biosynthesis CL(i-12:0/a-17:0/i-24:0/i-17:0) (SMP50407); Cardiolipin Biosynthesis CL(i-12:0/a-17:0/i-24:0/i-18:0) (SMP50408); Cardiolipin Biosynthesis CL(i-12:0/a-17:0/i-24:0/i-19:0) (SMP50409); Cardiolipin Biosynthesis CL(i-12:0/a-17:0/i-24:0/i-20:0) (SMP50410); Cardiolipin Biosynthesis CL(i-12:0/a-17:0/i-24:0/i-21:0) (SMP50411); Cardiolipin Biosynthesis CL(i-12:0/a-17:0/i-24:0/i-22:0) (SMP50412); Cardiolipin Biosynthesis CL(i-12:0/a-17:0/i-24:0/i-24:0) (SMP50413); Cardiolipin Biosynthesis CL(i-12:0/a-21:0/18:2(9Z,11Z)/18:2(9Z,11Z)) (SMP50414); Cardiolipin Biosynthesis CL(i-12:0/a-21:0/18:2(9Z,11Z)/a-13:0) (SMP50415); Cardiolipin Biosynthesis CL(i-12:0/a-21:0/18:2(9Z,11Z)/a-15:0) (SMP50416); Cardiolipin Biosynthesis CL(i-12:0/a-21:0/18:2(9Z,11Z)/a-17:0) (SMP50417); Cardiolipin Biosynthesis CL(i-12:0/a-21:0/18:2(9Z,11Z)/a-21:0) (SMP50418); Cardiolipin Biosynthesis CL(i-12:0/a-21:0/18:2(9Z,11Z)/a-25:0) (SMP50419); Cardiolipin Biosynthesis CL(i-12:0/a-21:0/18:2(9Z,11Z)/i-12:0) (SMP50420); Cardiolipin Biosynthesis CL(i-12:0/a-21:0/18:2(9Z,11Z)/i-13:0) (SMP50421); Cardiolipin Biosynthesis CL(i-12:0/a-21:0/18:2(9Z,11Z)/i-14:0) (SMP50422); Cardiolipin Biosynthesis CL(i-12:0/a-21:0/18:2(9Z,11Z)/i-15:0) (SMP50423); Cardiolipin Biosynthesis CL(i-12:0/a-21:0/18:2(9Z,11Z)/i-16:0) (SMP50424); Cardiolipin Biosynthesis CL(i-12:0/a-21:0/18:2(9Z,11Z)/i-17:0) (SMP50425); Cardiolipin Biosynthesis CL(i-12:0/a-21:0/18:2(9Z,11Z)/i-18:0) (SMP50426); Cardiolipin Biosynthesis CL(i-12:0/a-21:0/18:2(9Z,11Z)/i-19:0) (SMP50427); Cardiolipin Biosynthesis CL(i-12:0/a-21:0/18:2(9Z,11Z)/i-20:0) (SMP50428); Cardiolipin Biosynthesis CL(i-12:0/a-21:0/18:2(9Z,11Z)/i-21:0) (SMP50429); Cardiolipin Biosynthesis CL(i-12:0/a-21:0/18:2(9Z,11Z)/i-22:0) (SMP50430); Cardiolipin Biosynthesis CL(i-12:0/a-21:0/18:2(9Z,11Z)/i-24:0) (SMP50431); Cardiolipin Biosynthesis CL(i-12:0/a-21:0/a-13:0/18:2(9Z,11Z)) (SMP50432); Cardiolipin Biosynthesis CL(i-12:0/a-21:0/a-13:0/a-13:0) (SMP50433); Cardiolipin Biosynthesis CL(i-12:0/a-21:0/a-13:0/a-15:0) (SMP50434); Cardiolipin Biosynthesis CL(i-12:0/a-21:0/a-13:0/a-17:0) (SMP50435); Cardiolipin Biosynthesis CL(i-12:0/a-21:0/a-13:0/a-21:0) (SMP50436); Cardiolipin Biosynthesis CL(i-12:0/a-21:0/a-13:0/a-25:0) (SMP50437); Cardiolipin Biosynthesis CL(i-12:0/a-21:0/a-13:0/i-12:0) (SMP50438); Cardiolipin Biosynthesis CL(i-12:0/a-21:0/a-13:0/i-13:0) (SMP50439); Cardiolipin Biosynthesis CL(i-12:0/a-21:0/a-13:0/i-14:0) (SMP50440); Cardiolipin Biosynthesis CL(i-12:0/a-21:0/a-13:0/i-15:0) (SMP50441); Cardiolipin Biosynthesis CL(i-12:0/a-21:0/a-13:0/i-16:0) (SMP50442); Cardiolipin Biosynthesis CL(i-12:0/a-21:0/a-13:0/i-17:0) (SMP50443); Cardiolipin Biosynthesis CL(i-12:0/a-21:0/a-13:0/i-18:0) (SMP50444); Cardiolipin Biosynthesis CL(i-12:0/a-21:0/a-13:0/i-19:0) (SMP50445); Cardiolipin Biosynthesis CL(i-12:0/a-21:0/a-13:0/i-20:0) (SMP50446); Cardiolipin Biosynthesis CL(i-12:0/a-21:0/a-13:0/i-21:0) (SMP50447); Cardiolipin Biosynthesis CL(i-12:0/a-21:0/a-13:0/i-22:0) (SMP50448); Cardiolipin Biosynthesis CL(i-12:0/a-21:0/a-13:0/i-24:0) (SMP50449); Cardiolipin Biosynthesis CL(i-12:0/a-21:0/a-15:0/18:2(9Z,11Z)) (SMP50450); Cardiolipin Biosynthesis CL(i-12:0/a-21:0/a-15:0/a-13:0) (SMP50451); Cardiolipin Biosynthesis CL(i-12:0/a-21:0/a-15:0/a-15:0) (SMP50452); Cardiolipin Biosynthesis CL(i-12:0/a-21:0/a-15:0/a-17:0) (SMP50453); Cardiolipin Biosynthesis CL(i-12:0/a-21:0/a-15:0/a-21:0) (SMP50454); Cardiolipin Biosynthesis CL(i-12:0/a-21:0/a-15:0/a-25:0) (SMP50455); Cardiolipin Biosynthesis CL(i-12:0/a-21:0/a-15:0/i-12:0) (SMP50456); Cardiolipin Biosynthesis CL(i-12:0/a-21:0/a-15:0/i-13:0) (SMP50457); Cardiolipin Biosynthesis CL(i-12:0/a-21:0/a-15:0/i-14:0) (SMP50458); Cardiolipin Biosynthesis CL(i-12:0/a-21:0/a-15:0/i-15:0) (SMP50459); Cardiolipin Biosynthesis CL(i-12:0/a-21:0/a-15:0/i-16:0) (SMP50460); Cardiolipin Biosynthesis CL(i-12:0/a-21:0/a-15:0/i-17:0) (SMP50461); Cardiolipin Biosynthesis CL(i-12:0/a-21:0/a-15:0/i-18:0) (SMP50462); Cardiolipin Biosynthesis CL(i-12:0/a-21:0/a-15:0/i-19:0) (SMP50463); Cardiolipin Biosynthesis CL(i-12:0/a-21:0/a-15:0/i-20:0) (SMP50464); Cardiolipin Biosynthesis CL(i-12:0/a-21:0/a-15:0/i-22:0) (SMP50465); Cardiolipin Biosynthesis CL(i-12:0/a-21:0/a-15:0/i-24:0) (SMP50466); Cardiolipin Biosynthesis CL(i-12:0/a-21:0/a-17:0/18:2(9Z,11Z)) (SMP50467); Cardiolipin Biosynthesis CL(i-12:0/a-21:0/a-17:0/a-13:0) (SMP50468); Cardiolipin Biosynthesis CL(i-12:0/a-21:0/a-17:0/a-15:0) (SMP50469); Cardiolipin Biosynthesis CL(i-12:0/a-21:0/a-17:0/a-17:0) (SMP50470); Cardiolipin Biosynthesis CL(i-12:0/a-21:0/a-17:0/a-21:0) (SMP50471); Cardiolipin Biosynthesis CL(i-12:0/a-21:0/a-17:0/a-25:0) (SMP50472); Cardiolipin Biosynthesis CL(i-12:0/a-21:0/a-17:0/i-12:0) (SMP50473); Cardiolipin Biosynthesis CL(i-12:0/a-21:0/a-17:0/i-13:0) (SMP50474); Cardiolipin Biosynthesis CL(i-12:0/a-21:0/a-17:0/i-14:0) (SMP50475); Cardiolipin Biosynthesis CL(i-12:0/a-21:0/a-17:0/i-15:0) (SMP50476); Cardiolipin Biosynthesis CL(i-12:0/a-21:0/a-17:0/i-16:0) (SMP50477); Cardiolipin Biosynthesis CL(i-12:0/a-21:0/a-17:0/i-17:0) (SMP50478); Cardiolipin Biosynthesis CL(i-12:0/a-21:0/a-17:0/i-18:0) (SMP50479); Cardiolipin Biosynthesis CL(i-12:0/a-21:0/a-17:0/i-19:0) (SMP50480); Cardiolipin Biosynthesis CL(i-12:0/a-21:0/a-17:0/i-20:0) (SMP50481); Cardiolipin Biosynthesis CL(i-12:0/a-21:0/a-17:0/i-21:0) (SMP50482); Cardiolipin Biosynthesis CL(i-12:0/a-21:0/a-17:0/i-22:0) (SMP50483); Cardiolipin Biosynthesis CL(i-12:0/a-21:0/a-17:0/i-24:0) (SMP50484); Cardiolipin Biosynthesis CL(i-12:0/a-21:0/a-21:0/18:2(9Z,11Z)) (SMP50485); Cardiolipin Biosynthesis CL(i-12:0/a-21:0/a-21:0/a-13:0) (SMP50486); Cardiolipin Biosynthesis CL(i-12:0/a-21:0/a-21:0/a-15:0) (SMP50487); Cardiolipin Biosynthesis CL(i-12:0/a-21:0/a-21:0/a-17:0) (SMP50488); Cardiolipin Biosynthesis CL(i-12:0/a-21:0/a-21:0/a-21:0) (SMP50489); Cardiolipin Biosynthesis CL(i-12:0/a-21:0/a-21:0/a-25:0) (SMP50490); Cardiolipin Biosynthesis CL(i-12:0/a-21:0/a-21:0/i-12:0) (SMP50491); Cardiolipin Biosynthesis CL(i-12:0/a-21:0/a-21:0/i-13:0) (SMP50492); Cardiolipin Biosynthesis CL(i-12:0/a-21:0/a-21:0/i-14:0) (SMP50493); Cardiolipin Biosynthesis CL(i-12:0/a-21:0/a-21:0/i-15:0) (SMP50494); Cardiolipin Biosynthesis CL(i-12:0/a-21:0/a-21:0/i-16:0) (SMP50495); Cardiolipin Biosynthesis CL(i-12:0/a-21:0/a-21:0/i-17:0) (SMP50496); Cardiolipin Biosynthesis CL(i-12:0/a-21:0/a-21:0/i-18:0) (SMP50497); Cardiolipin Biosynthesis CL(i-12:0/a-21:0/a-21:0/i-19:0) (SMP50498); Cardiolipin Biosynthesis CL(i-12:0/a-21:0/a-21:0/i-20:0) (SMP50499); Cardiolipin Biosynthesis CL(i-12:0/a-21:0/a-21:0/i-21:0) (SMP50500); Cardiolipin Biosynthesis CL(i-12:0/a-21:0/a-21:0/i-22:0) (SMP50501); Cardiolipin Biosynthesis CL(i-12:0/a-21:0/a-21:0/i-24:0) (SMP50502); Cardiolipin Biosynthesis CL(i-12:0/a-21:0/a-25:0/18:2(9Z,11Z)) (SMP50503); Cardiolipin Biosynthesis CL(i-12:0/a-21:0/a-25:0/a-13:0) (SMP50504); Cardiolipin Biosynthesis CL(i-12:0/a-21:0/a-25:0/a-15:0) (SMP50505); Cardiolipin Biosynthesis CL(i-12:0/a-21:0/a-25:0/a-17:0) (SMP50506); Cardiolipin Biosynthesis CL(i-12:0/a-21:0/a-25:0/a-21:0) (SMP50507); Cardiolipin Biosynthesis CL(i-12:0/a-21:0/a-25:0/a-25:0) (SMP50508); Cardiolipin Biosynthesis CL(i-12:0/a-21:0/a-25:0/i-12:0) (SMP50509); Cardiolipin Biosynthesis CL(i-12:0/a-21:0/a-25:0/i-13:0) (SMP50510); Cardiolipin Biosynthesis CL(i-12:0/a-21:0/a-25:0/i-14:0) (SMP50511); Cardiolipin Biosynthesis CL(i-12:0/a-21:0/a-25:0/i-15:0) (SMP50512); Cardiolipin Biosynthesis CL(i-12:0/a-21:0/a-25:0/i-16:0) (SMP50513); Cardiolipin Biosynthesis CL(i-12:0/a-21:0/a-25:0/i-17:0) (SMP50514); Cardiolipin Biosynthesis CL(i-12:0/a-21:0/a-25:0/i-18:0) (SMP50515); Cardiolipin Biosynthesis CL(i-12:0/a-21:0/a-25:0/i-19:0) (SMP50516); Cardiolipin Biosynthesis CL(i-12:0/a-21:0/a-25:0/i-20:0) (SMP50517); Cardiolipin Biosynthesis CL(i-12:0/a-21:0/a-25:0/i-21:0) (SMP50518); Cardiolipin Biosynthesis CL(i-12:0/a-21:0/a-25:0/i-22:0) (SMP50519); Cardiolipin Biosynthesis CL(i-12:0/a-21:0/a-25:0/i-24:0) (SMP50520); Cardiolipin Biosynthesis CL(i-12:0/a-21:0/i-12:0/18:2(9Z,11Z)) (SMP50521); Cardiolipin Biosynthesis CL(i-12:0/a-21:0/i-12:0/a-13:0) (SMP50522); Cardiolipin Biosynthesis CL(i-12:0/a-21:0/i-12:0/a-15:0) (SMP50523); Cardiolipin Biosynthesis CL(i-12:0/a-21:0/i-12:0/a-17:0) (SMP50524)

Protein: CDP-diacylglycerol--glycerol-3-phosphate 3-phosphatidyltransferase, mitochondrial (gene PGS1, UniProt Q32NB8, HMDBP03388, locus 17q25.3); also called PGP synthase 1, Phosphatidylglycerophosphate synthase 1 (part 39 of 80)